1262805.0 (lanl/friendlyNets): L-methionine biosynthesis I
Organism: Clostridium sp. CAG:43
3 reactions.
The model file names no subsystems; reactions are grouped by the subsystem or pathway that their identifiers have in BiGG, VMH, KEGG or MetaCyc, so a group may be only a fragment of its pathway.

1. rxn42332_c0
   (2R)-2-azaniumyl-4-{[(2R)-2-azaniumyl-2-carboxylatoethyl]sulfanyl}butanoate → Homocysteine + Dehydroalanine  (cytosol)

2. rxn41492_c0
   Dehydroalanine → 2-iminiopropanoate  (cytosol)

3. rxn44493_c0
   H2O + 2-iminiopropanoate → NH3 + Pyruvate  (cytosol)